De Novo Triacylglycerol Biosynthesis TG(20:0/22:0/10:0) (SMP0158342)

Organism: Bos taurus
Category: Metabolite Pathway / Metabolic
Propagated by homology from SMP0026374

Description
A triglyceride (TG, triacylglycerol, TAG, or triacylglyceride) is an ester derived from glycerol and three fatty acids. Triglycerides are the main constituents of body fat in humans and other animals, as well as vegetable fat. They are also present in the blood to enable the bidirectional transference of adipose fat and blood glucose from the liver, and are a major component of human skin oils. (Wikipedia) De novo biosynthesis of triglycerides is also known as the phosphatidic acid pathway, and it is mainly associated with the liver and adipose tissue. All membrane-localized enzymes are coloured dark green in the image. First, dihydroxyacetone phosphate (or glycerone phosphate) from glycolysis is used by the cytosolic enzyme glycerol-3-phosphate dehydrogenase [NAD(+)] to synthesize sn-glycerol 3-phosphate. Second, the mitochondrial outer membrane enzyme glycerol-3-phosphate acyltransferase esterifies an acyl-group to the sn-1 position of sn-glycerol 3-phosphate to form 1-acyl-sn-glycerol 3-phosphate (lysophosphatidic acid or LPA). The next three steps are localized to the endoplasmic reticulum membrane. The enzyme 1-acyl-sn-glycerol-3-phosphate acyltransferase converts LPA into phosphatidic acid (1,2-diacyl-sn-glycerol 3-phosphate) by esterifying an acyl-group to the sn-2 position of the glycerol backbone. Next, magnesium-dependent phosphatidate phosphatase catalyzes the conversion of phosphatidic acid into diacylglycerol. Last, the enzyme diacylglycerol O-acyltransferase synthesizes triacylglycerol from diacylglycerol and a fatty acyl-CoA.

Reactions among these elements
1. Dihydroxyacetone phosphate + NADH => Glycerol 3-phosphate + NAD; enzyme: Glycerol-3-phosphate dehydrogenase [NAD(+)], cytoplasmic (GPD1)
2. Eicosanoyl-CoA + Glycerol 3-phosphate => Coenzyme A + LysoPA(20:0/0:0); enzyme: Glycerol-3-phosphate acyltransferase (GNPAT)
3. LysoPA(20:0/0:0) + Docosanoyl-CoA => Coenzyme A + PA(20:0/22:0); enzyme: 1-Acyl-sn-glycerol-3-phosphate acyltransferase (AGPAT1)
4. PA(20:0/22:0) + Water => DG(20:0/22:0/0:0) + Phosphate; enzyme: Phosphatidate phosphatase
5. DG(20:0/22:0/0:0) + Decanoyl-CoA => TG(20:0/22:0/10:0) + Coenzyme A; enzyme: Diacylglycerol O-acyltransferase

Proteins
Glycerol-3-phosphate dehydrogenase [NAD(+)], cytoplasmic (GPD1, Q5EA88)

Metabolites
Coenzyme A; Decanoyl-CoA; DG(20:0/22:0/0:0); Dihydroxyacetone phosphate; Docosanoyl-CoA; Eicosanoyl-CoA; Glycerol 3-phosphate; Hydrogen Ion; LysoPA(20:0/0:0); NAD; NADH; PA(20:0/22:0); Phosphate; TG(20:0/22:0/10:0); Water

References
PMID 16305752, PMID 16276094, PMID 11860120, PMID 19393038, PMID 11827942, PMID 12077321